A KEGG organism pathway
Organism: Brucella sp. BO3 (Prokaryotes > Bacteria > Alphaproteobacteria > Brucella)
Genes are placed on KEGG's reference pathway by orthology. The organism may not use every step.
Only part of this genome's gene assignments is listed here.

Reaction sequence 1 (genes listed for only part of it):
Step 1: Glycerone phosphate <=> D-Glyceraldehyde 3-phosphate. Reaction R01015.
Step 2: D-Glyceraldehyde 3-phosphate <=> 3-Phospho-D-glyceroyl phosphate. D-Glyceraldehyde 3-phosphate + Orthophosphate + NAD+ <=> 3-Phospho-D-glyceroyl phosphate + NADH + H+ (R01061, EC 1.2.1.12). Catalysed by glyceraldehyde 3-phosphate dehydrogenase (phosphorylating): gap (GRI33_08535).
Step 3: 3-Phospho-D-glyceroyl phosphate <=> 3-Phospho-D-glycerate. ATP + 3-Phospho-D-glycerate <=> ADP + 3-Phospho-D-glyceroyl phosphate (R01512, EC 2.7.2.3). Catalysed by phosphoglycerate kinase: pgk (GRI33_08540).
Step 4: 3-Phospho-D-glycerate <=> 2-Phospho-D-glycerate. 2-Phospho-D-glycerate <=> 3-Phospho-D-glycerate (R01518, EC 5.4.2.11). Catalysed by 2,3-bisphosphoglycerate-dependent phosphoglycerate mutase: GRI33_12300.
Step 5: 2-Phospho-D-glycerate <=> Phosphoenolpyruvate. Reaction R00658.
Step 6: Phosphoenolpyruvate => Pyruvate. ATP + Pyruvate <=> ADP + Phosphoenolpyruvate (R00200, EC 2.7.1.40). Catalysed by pyruvate kinase: pyk (GRI33_08630).

Further reactions:
  D-Fructose 1,6-bisphosphate => D-Fructose 6-phosphate. D-Fructose 1,6-bisphosphate + H2O <=> D-Fructose 6-phosphate + Orthophosphate (R00762, EC 3.1.3.11). Catalysed by fructose-1,6-bisphosphatase I: GRI33_15595; fructose-1,6-bisphosphatase II / sedoheptulose-1,7-bisphosphatase: glpX (GRI33_05830).
  Pyruvate + Thiamin diphosphate => 2-(alpha-Hydroxyethyl)thiamine diphosphate. Pyruvate + Thiamin diphosphate <=> 2-(alpha-Hydroxyethyl)thiamine diphosphate + CO2 (R00014, EC 1.2.4.1). Catalysed by pyruvate dehydrogenase E1 component subunit alpha: pdhA (GRI33_04305); pyruvate dehydrogenase E1 component subunit beta: GRI33_04310.
  2-(alpha-Hydroxyethyl)thiamine diphosphate + Enzyme N6-(lipoyl)lysine <=> [Dihydrolipoyllysine-residue acetyltransferase] S-acetyldihydrolipoyllysine + Thiamin diphosphate (R03270, EC 1.2.4.1). Catalysed by pyruvate dehydrogenase E1 component subunit alpha: pdhA; pyruvate dehydrogenase E1 component subunit beta: GRI33_04310.
  Enzyme N6-(dihydrolipoyl)lysine <=> Enzyme N6-(lipoyl)lysine. Enzyme N6-(dihydrolipoyl)lysine + NAD+ <=> Enzyme N6-(lipoyl)lysine + NADH + H+ (R07618, EC 1.8.1.4). Catalysed by dihydrolipoyl dehydrogenase: lpdA (GRI33_04320).
  Acetaldehyde <=> Acetate. Acetaldehyde + NAD+ + H2O <=> Acetate + NADH + H+ (R00710, EC 1.2.1.3). Catalysed by aldehyde dehydrogenase (NAD+): GRI33_12475.
  Ethanol <=> Acetaldehyde. Ethanol + NAD+ <=> Acetaldehyde + NADH + H+ (R00754, EC 1.1.1.1). Catalysed by alcohol dehydrogenase: GRI33_13635.

The pathway described above: Glycolysis / Gluconeogenesis - Brucella sp. BO3
KEGG pathway brub00010
Class: Metabolism > Carbohydrate metabolism

Glycolysis is the process of converting glucose into pyruvate and generating small amounts of ATP (energy) and NADH (reducing power). It is a central pathway that produces important precursor metabolites: six-carbon compounds of glucose-6P and fructose-6P and three-carbon compounds of glycerone-P, glyceraldehyde-3P, glycerate-3P, phosphoenolpyruvate, and pyruvate. Acetyl-CoA, another important precursor metabolite, is produced by oxidative decarboxylation of pyruvate. When the enzyme genes of this pathway are examined in completely sequenced genomes, the reaction steps of three-carbon compounds from glycerone-P to pyruvate form a conserved core module, which is found in almost all organisms and which sometimes contains operon structures in bacterial genomes. Gluconeogenesis is a synthesis pathway of glucose from noncarbohydrate precursors. It is essentially a reversal of glycolysis with minor variations of alternative paths.

Modules complete in this genome:
  Glycolysis, core module involving three-carbon compounds (M00002)
  Gluconeogenesis, oxaloacetate => fructose-6P (M00003)
